One subsystem of GCF_000203855.3_ASM20385v3_genomic (zimmmermann-kogadeeva-group/GEMsembler), a genome-scale metabolic model of an organism or community that the file does not name: 13 reactions and 8 genes.

reaction | equation | compartment | EC | gene rule | PMID
ATP:D-glucose 6-phosphotransferase | D-Glucose + ATP → H+ + ADP + D-glucose-6-phosphate | cytosol | 2.7.1.1, 2.7.1.2 | NC_004567.2_1438520_1439452 | -
D-glucose-6-phosphate aldose-ketose-isomerase | D-glucose-6-phosphate ⇌ D-fructose-6-phosphate | cytosol | 5.3.1.9 | NC_004567.2_2234935_2233625 | -
beta-D-Glucose 6-phosphate ketol-isomerase | beta-D-Glucose 6-phosphate ⇌ D-fructose-6-phosphate | cytosol | 5.3.1.9 | NC_004567.2_2234935_2233625 | -
alpha-D-Glucose 6-phosphate ketol-isomerase | D-glucose-6-phosphate ⇌ beta-D-Glucose 6-phosphate | cytosol | 5.3.1.9 | NC_004567.2_2234935_2233625 | -
D-glucosamine-6-phosphate aminohydrolase (ketol isomerizing) | H2O + D-Glucosamine phosphate → NH3 + D-fructose-6-phosphate | cytosol | 3.5.99.6, 5.3.1.10 | NC_004567.2_206280_206978 | -
ATP:beta-D-glucose 6-phosphotransferase | beta-D-Glucose + ATP → H+ + ADP + beta-D-Glucose 6-phosphate | cytosol | 2.7.1.1, 2.7.1.2 | NC_004567.2_1438520_1439452 | -
Acetyl-CoA:D-glucosamine-6-phosphate N-acetyltransferase | Acetyl-CoA + D-Glucosamine phosphate → H+ + CoA + N-Acetyl-D-glucosamine 6-phosphate | cytosol | 2.3.1.4 | NC_004567.2_1862350_1862958 | -
N-Acetyl-D-glucosamine 1-phosphate 1,6-phosphomutase | N-Acetyl-D-glucosamine 6-phosphate ⇌ N-Acetyl-D-glucosamine1-phosphate | cytosol | 5.4.2.3, 2.7.5.2 | NC_004567.2_759742_761091 | -
UTP:N-acetyl-alpha-D-glucosamine-1-phosphate uridylyltransferase | UTP + N-Acetyl-D-glucosamine1-phosphate ⇌ PPi + UDP-N-acetylglucosamine | cytosol | 2.7.7.23 | NC_004567.2_418119_419477 | -
UDP-N-acetyl-D-glucosamine 4-epimerase | UDP-N-acetylglucosamine ⇌ UDP-N-acetyl-D-galactosamine | cytosol | 5.1.3.2 | NC_004567.2_3090262_3089273 or NC_004567.2_650610_651602 | -
D-glucosamine-6-phosphate aminohydrolase (ketol isomerizing) | H2O + D-Glucosamine phosphate → NH3 + 6-O-phosphonato-beta-D-fructofuranose | cytosol | 3.5.99.6, 5.3.1.10 | NC_004567.2_206280_206978 | -
alpha-D-Glucose 6-phosphate ketol-isomerase | 6-O-phosphonato-alpha-D-glucopyranose ⇌ 6-O-phosphonato-beta-D-fructofuranose | cytosol | 5.3.1.9 | NC_004567.2_2234935_2233625 | -
ATP:alpha-D-glucose 6-phosphotransferase | ATP + ALPHA-D-GLUCOSE → H+ + ADP + 6-O-phosphonato-alpha-D-glucopyranose | cytosol | 2.7.1.1, 2.7.1.2 | NC_004567.2_1438520_1439452 | -

Genes: NC_004567.2_1438520_1439452, NC_004567.2_418119_419477, NC_004567.2_3090262_3089273, NC_004567.2_650610_651602, NC_004567.2_206280_206978, NC_004567.2_2234935_2233625, NC_004567.2_1862350_1862958, NC_004567.2_759742_761091

Subsystem: UDP-N-acetyl-D-galactosamine biosynthesis II